One subsystem of Path2Models BMID000000141194, a genome-scale metabolic model of Chlamydia trachomatis serovar L2 (strain 434/Bu / ATCC VR-902B): 15 reactions and 20 genes.
The model assigns no subsystems; reactions are grouped by the KEGG pathway of their KEGG reaction, so a group may be only a fragment of its pathway. Arrows are two-way because the pipeline did not curate directions.

1. D-fructose-1,6-bisphosphate D-glyceraldehyde-3-phosphate-lyase (glycerone-phosphate-forming), EC 4.1.2.13
   D-fructofuranose 1,6-bisphosphate(4-) <=> D-glyceraldehyde 3-phosphate + glycerone phosphate  (intracellular)
   Genes: CTL0467 or MetaCyc_GJU4_226_MONOMER
   KEGG R01068, R01070

2. Sedoheptulose-7-phosphate:D-glyceraldehyde-3-phosphate glycolaldehyde transferase, EC 2.2.1.1
   sedoheptulose 7-phosphate(2-) + D-glyceraldehyde 3-phosphate <=> D-xylulose 5-phosphate(2-) + D-ribose 5-phosphate  (intracellular)
   Genes: CTL0119 or MetaCyc_GJU4_798_MONOMER
   KEGG R01641

3. D-ribose-5-phosphate aldose-ketose-isomerase, EC 5.3.1.20, 5.3.1.6
   D-ribulose 5-phosphate(2-) <=> D-ribose 5-phosphate  (intracellular)
   Genes: CTL0465 or MetaCyc_GJU4_224_MONOMER
   KEGG R01056

4. D-Ribulose-5-phosphate 3-epimerase, EC 5.1.3.1
   D-xylulose 5-phosphate(2-) <=> D-ribulose 5-phosphate(2-)  (intracellular)
   Genes: CTL0376 or MetaCyc_GJU4_125_MONOMER
   KEGG R01529

5. 6-phospho-D-gluconate:NADP+ 2-oxidoreductase (decarboxylating), EC 1.1.1.-, 1.1.1.44
   CO(2) + D-ribulose 5-phosphate(2-) + NADPH <=> 6-phosphonatooxy-D-gluconate + NADP(+)  (intracellular)
   Genes: CTL0319 or MetaCyc_GJU4_67_MONOMER
   KEGG R01528

6. 6-Phospho-D-glucono-1,5-lactone lactonohydrolase, EC 3.1.1.31
   H2O + 6-O-phosphono-D-glucono-1,5-lactone <=> H(+) + 6-phosphonatooxy-D-gluconate  (intracellular)
   Genes: CTL0438 or MetaCyc_GJU4_195_MONOMER
   KEGG R02035

7. D-glucose-6-phosphate:NADP+ 1-oxidoreductase, EC 1.1.1.49
   H(+) + 6-O-phosphono-D-glucono-1,5-lactone + NADPH <=> NADP(+) + beta-D-glucose 6-phosphate(2-)  (intracellular)
   Genes: CTL0437 or MetaCyc_GJU4_194_MONOMER
   KEGG R00835, R02736

8. alpha-D-Glucose 6-phosphate ketol-isomerase, EC 5.1.3.15, 5.3.1.9
   alpha-D-glucose 6-phosphate(2-) <=> beta-D-glucose 6-phosphate(2-)  (intracellular)
   Genes: CTL0633
   KEGG R02739

9. D-glyceraldehyde 3-phosphate:NADP+ oxidoreductase, EC 1.2.1.9
   H2O + NADP(+) + D-glyceraldehyde 3-phosphate <=> 2 H(+) + 3-phospho-D-glycerate + NADPH  (intracellular)
   Genes: MetaCyc_GJU4_536_MONOMER
   KEGG R01058

10. D-Fructose 6-phosphate:D-glyceraldehyde-3-phosphate glycolaldehyde transferase, EC 2.2.1.1
   D-xylulose 5-phosphate(2-) + D-erythrose 4-phosphate(2-) <=> D-glyceraldehyde 3-phosphate + beta-D-fructofuranose 6-phosphate(2-)  (intracellular)
   Genes: CTL0119 or MetaCyc_GJU4_798_MONOMER
   KEGG R01067, R01830

11. sedoheptulose-7-phosphate:D-glyceraldehyde-3-phosphate glyceronetransferase, EC 2.2.1.2
   D-erythrose 4-phosphate(2-) + beta-D-fructofuranose 6-phosphate(2-) <=> sedoheptulose 7-phosphate(2-) + D-glyceraldehyde 3-phosphate  (intracellular)
   Genes: CTL0565 or MetaCyc_GJU4_327_MONOMER
   KEGG R01827, R08575

12. ATP:D-fructose-6-phosphate 1-phosphotransferase, EC 2.7.1.11
   H(+) + D-fructofuranose 1,6-bisphosphate(4-) + ADP <=> ATP + beta-D-fructofuranose 6-phosphate(2-)  (intracellular)
   Genes: CTL0457
   KEGG R00756, R04779

13. alpha-D-Glucose 6-phosphate ketol-isomerase, EC 5.3.1.9
   beta-D-fructofuranose 6-phosphate(2-) <=> alpha-D-glucose 6-phosphate(2-)  (intracellular)
   Genes: CTL0633 or MetaCyc_GJU4_399_MONOMER
   KEGG R02740

14. D-Fructose-1,6-bisphosphate 1-phosphohydrolase, EC 3.1.3.11
   H2O + D-fructofuranose 1,6-bisphosphate(4-) <=> beta-D-fructofuranose 6-phosphate(2-) + phosphate  (intracellular)
   Genes: CTL0457
   KEGG R00762, R04780

15. ADP:D-fructose-6-phosphate 1-phosphotransferase, EC 2.7.1.146
   H(+) + AMP + D-fructofuranose 1,6-bisphosphate(4-) <=> ADP + beta-D-fructofuranose 6-phosphate(2-)  (intracellular)
   Genes: CTL0457
   KEGG R05805, R09084

Subsystem: Pentose phosphate pathway